Lactobacillus acetotolerans strain UBA4926 (Tjmoutinho/Lactobacillus): Fatty acid elongation
Organism: Lactobacillus acetotolerans
6 reactions and 1 gene.
The model file names no subsystems; reactions are grouped by the subsystem or pathway that their identifiers have in BiGG, VMH, KEGG or MetaCyc, so a group may be only a fragment of its pathway.

reaction | equation | compartment | EC | gene rule | PMID
rxn03248_c: Hexanoyl-CoA:acetyl-CoA C-acyltransferase | Acetyl-CoA + Hexanoyl-CoA <-> CoA + 3-Oxooctanoyl-CoA | cytosol | 2.3.1.16 | 1600_._14_._peg_._905 | -
rxn02680_c: Octanoyl-CoA:acetyl-CoA C-acyltransferase | Acetyl-CoA + Octanoyl-CoA <-> CoA + 3-Oxodecanoyl-CoA | cytosol | 2.3.1.16 | 1600_._14_._peg_._905 | -
rxn02804_c: myristoyl-CoA:acetylCoA C-myristoyltransferase | Acetyl-CoA + Myristoyl-CoA <-> CoA + 3-Oxopalmitoyl-CoA | cytosol | 2.3.1.155, 2.3.1.16 | 1600_._14_._peg_._905 | -
rxn03243_c: Decanoyl-CoA:acetyl-CoA C-acyltransferase | Acetyl-CoA + Decanoyl-CoA <-> CoA + 3-Oxododecanoyl-CoA | cytosol | 2.3.1.16 | 1600_._14_._peg_._905 | -
rxn00874_c: butanoyl-CoA:acetyl-CoA C-butanoyltransferase | Acetyl-CoA + Butyryl-CoA <-> CoA + 3-Oxohexanoyl-CoA | cytosol | 2.3.1.16, 2.3.1.9 | 1600_._14_._peg_._905 or 1600_._14_._peg_._905 | -
rxn06510_c: Lauroyl-CoA:acetyl-CoA C-acyltransferase | Acetyl-CoA + Lauroyl-CoA <-> CoA + 3-Oxotetradecanoyl-CoA | cytosol | 2.3.1.16 | 1600_._14_._peg_._905 | -